SRR9220395.asm1 (Gibbons-Lab/2021_microbiome_course_data): Vitamin B6 metabolism
Organism: an organism or community that the file does not name
3 reactions and 1 gene.
The model file names no subsystems; reactions are grouped by the subsystem or pathway that their identifiers have in BiGG, VMH, KEGG or MetaCyc, so a group may be only a fragment of its pathway.

reaction | equation | compartment | EC | gene rule | PMID
PDYXPT_c: Pyridoxamine-pyruvic transaminase | Pyridoxamine + Pyruvate <-> L-Alanine + Pyridoxal | cytosol | - | - | -
PYDXOR: Pyridoxine:NADP+ 4-oxidoreductase | H+ + NADPH + Pyridoxal -> NADP+ + Pyridoxine | cytosol | 1.1.1.65 | k141_31_24 | -
PYDXNO: Pyridoxine oxidase | O2 + Pyridoxine -> Hydrogen peroxide + Pyridoxal | cytosol | 1.1.3.12, 1.4.3.5 | - | -